One subsystem of AGORA2 Enterococcus faecalis Merz204, a genome-scale metabolic model of Enterococcus faecalis Merz204, version 2.01: 11 reactions and 13 genes.

1. 3-deoxy-D-arabino-heptulosonate 7-phosphate synthetase, EC 4.1.2.15
   D-Erythrose 4-phosphate + Water + Phosphoenolpyruvate -> 2-Dehydro-3-deoxy-D-arabino-heptonate 7-phosphate + hydrogenphosphate  (cytosol)
   Genes: unknown genes and WU7_RS10910

2. 3-dehydroquinate synthase, EC 4.2.3.4
   2-Dehydro-3-deoxy-D-arabino-heptonate 7-phosphate -> 3-Dehydroquinate + hydrogenphosphate  (cytosol)
   Genes: WU7_RS10915

3. 3-dehydroquinate dehydratase, irreversible, EC 4.2.1.10
   3-Dehydroquinate -> 3-Dehydroshikimate + Water  (cytosol)
   Genes: WU7_RS11705

4. shikimate dehydrogenase, EC 1.1.1.25
   3-Dehydroshikimate + proton + Nicotinamide adenine dinucleotide phosphate - reduced <-> Nicotinamide adenine dinucleotide phosphate + Shikimate  (cytosol)
   Genes: WU7_RS10905

5. shikimate kinase, EC 2.7.1.71
   ATP + Shikimate -> ADP + proton + Shikimate 5-phosphate  (cytosol)
   Genes: 1169249.3.1482_1.peg

6. 3-phosphoshikimate 1-carboxyvinyltransferase, EC 2.5.1.19
   Phosphoenolpyruvate + Shikimate 5-phosphate <-> 5-O-(1-Carboxyvinyl)-3-phosphoshikimate + hydrogenphosphate  (cytosol)
   Genes: 1169249.3.1481.peg

7. chorismate synthase, EC 4.2.3.5
   5-O-(1-Carboxyvinyl)-3-phosphoshikimate -> chorismate + hydrogenphosphate  (cytosol)
   Genes: 1169249.3.1479.peg

8. chorismate mutase, EC 5.4.99.5
   chorismate -> Prephenate  (cytosol)
   Genes: 1169249.3.2474_10.peg or 1169249.3.266_10.peg

9. L-arogenate:2-oxoglutarate aminotransferase, EC 2.6.1.57
   L-Arogenate + Oxaloacetate <-> L-aspartate + Prephenate  (cytosol)
   Genes: 1169249.3.170_21.peg or 1169249.3.1980_21.peg or 1169249.3.883_21.peg

10. prephenate dehydratase, EC 4.2.1.51
   proton + Prephenate -> Carbon dioxide + Water + keto-phenylpyruvate  (cytosol)
   Genes: 1169249.3.1483_13.peg

11. Phenylalanine Transaminase, EC 2.6.1.1, 2.6.1.42, 2.6.1.5, 2.6.1.57, 2.6.1.58, 2.6.1.9
   2-Oxoglutarate + L-phenylalanine <-> L-glutamate + keto-phenylpyruvate  (cytosol)
   Genes: 1169249.3.170_21.peg or 1169249.3.1980_21.peg or 1169249.3.883_21.peg

Genes: 1169249.3.2474_10.peg, 1169249.3.266_10.peg, 1169249.3.1479.peg, WU7_RS10910, WU7_RS10915, WU7_RS11705, 1169249.3.170_21.peg, 1169249.3.1980_21.peg, 1169249.3.883_21.peg, 1169249.3.1483_13.peg, 1169249.3.1481.peg, WU7_RS10905, 1169249.3.1482_1.peg

Subsystem: Phenylalanine metabolism